A KEGG organism pathway
Organism: Coxiella burnetii Dugway 5J108-111 (Prokaryotes > Bacteria > other Gammaproteobacteria > Coxiella)
Genes are placed on KEGG's reference pathway by orthology. The organism may not use every step.

Reactions:
* 1-Acyl-sn-glycerol 3-phosphate => Phosphatidate. Phosphatidate + CoA <=> 1-Acyl-sn-glycerol 3-phosphate + Acyl-CoA (R02241, EC 2.3.1.51). Catalysed by 1-acyl-sn-glycerol-3-phosphate acyltransferase: CBUD_1275.
* Glycerol => sn-Glycerol 3-phosphate. ATP + Glycerol <=> ADP + sn-Glycerol 3-phosphate (R00847, EC 2.7.1.30). Catalysed by glycerol kinase: glpK (CBUD_1141).
* Acyl phosphate + sn-Glycerol 3-phosphate => 1-Acyl-sn-glycerol 3-phosphate. Acyl phosphate + sn-Glycerol 3-phosphate <=> 1-Acyl-sn-glycerol 3-phosphate + Orthophosphate (R12241, EC 2.3.1.275). Catalysed by acyl phosphate:glycerol-3-phosphate acyltransferase: CBUD_1323.
* Glycerol <=> D-Glyceraldehyde. Glycerol + NADP+ <=> D-Glyceraldehyde + NADPH + H+ (R01041, EC 1.1.1.2). Catalysed by alcohol dehydrogenase (NADP+): CBUD_1937.
* Acyl-[acyl-carrier protein] => Acyl phosphate. Acyl-[acyl-carrier protein] + Orthophosphate <=> Acyl phosphate + Acyl-carrier protein (R12240, EC 2.3.1.274). Catalysed by phosphate acyltransferase: plsX (CBUD_1584).

The pathway described above: Glycerolipid metabolism - Coxiella burnetii Dugway 5J108-111
KEGG pathway cbd00561
Class: Metabolism > Lipid metabolism
